One subsystem of modelKMX_Hemoglobin (edkerk/pcSecYeastSpecies), a genome-scale metabolic model of an organism or community that the file does not name: 21465 reactions and 269 genes (part 2 of 97).
The model file names no subsystems; reactions are grouped by the subsystem or pathway that their identifiers have in BiGG, VMH, KEGG or MetaCyc, so a group may be only a fragment of its pathway.

149. KLMA_10089_COPII_TransM_ERGL1B_sec_Sec12p_Sar1p_Sec23p_Sec24p_Bet1p_Bos1p_complex Pre budding complex forming for soluble proteins
   H2O[endoplasmic reticulum] + GTP [endoplasmic reticulum] + KLMA_10089 [endoplasmic reticulum] => H+[endoplasmic reticulum] + GDP [endoplasmic reticulum] + phosphate [endoplasmic reticulum] + KLMA_10089_COP_coated [endoplasmic reticulum]

150. KLMA_10089_COPII_common_ERGLA_Sec12p_Sar1p_Sec23p_Sec24p_Erv29p COPII formation
   KLMA_10089_COP_coated [endoplasmic reticulum] => KLMA 10089 COP coated [cytoplasm]

151. KLMA_10089_COPII_common_ERGLA_Ypt1p_Uso1p_bug1p_Bet3p_Bet5p_Trs20p_Trs23p_Trs31p_Trs33p COPII fusion
   H2O [cytoplasm] + GTP [cytoplasm] + KLMA 10089 COP coated [cytoplasm] => H+ [cytoplasm] + phosphate [cytoplasm] + GDP [cytoplasm] + KLMA_10089[Golgi] [Golgi]

152. KLMA 10106 ERAD misfold sec Kar2p complex
   15 H2O[endoplasmic reticulum] + 15 ATP [endoplasmic reticulum] + KLMA_10106 [endoplasmic reticulum] => 15 H+[endoplasmic reticulum] + 15 phosphate [endoplasmic reticulum] + 15 ADP [endoplasmic reticulum] + KLMA_10106_misf [endoplasmic reticulum]

153. KLMA 10106 cycle accumulation sec acc kar2p complex
   150 H2O[endoplasmic reticulum] + 150 ATP [endoplasmic reticulum] + KLMA_10106_misf2 [endoplasmic reticulum] => 150 H+[endoplasmic reticulum] + 150 phosphate [endoplasmic reticulum] + 150 ADP [endoplasmic reticulum] + KLMA_10106_misfolding_acc [endoplasmic reticulum]

154. KLMA_10106_COPII_TransM_ERGL1B_sec_Sec12p_Sar1p_Sec23p_Sec24p_Bet1p_Bos1p_complex Pre budding complex forming for soluble proteins
   H2O[endoplasmic reticulum] + GTP [endoplasmic reticulum] + KLMA_10106 [endoplasmic reticulum] => H+[endoplasmic reticulum] + GDP [endoplasmic reticulum] + phosphate [endoplasmic reticulum] + KLMA_10106_COP_coated [endoplasmic reticulum]

155. KLMA_10106_COPII_common_ERGLA_Sec12p_Sar1p_Sec23p_Sec24p_Erv29p COPII formation
   KLMA_10106_COP_coated [endoplasmic reticulum] => KLMA 10106 COP coated [cytoplasm]

156. KLMA_10106_COPII_common_ERGLA_Ypt1p_Uso1p_bug1p_Bet3p_Bet5p_Trs20p_Trs23p_Trs31p_Trs33p COPII fusion
   H2O [cytoplasm] + GTP [cytoplasm] + KLMA 10106 COP coated [cytoplasm] => H+ [cytoplasm] + phosphate [cytoplasm] + GDP [cytoplasm] + KLMA_10106[Golgi] [Golgi]

157. KLMA 10107 ERAD misfold sec Kar2p complex
   14 H2O[endoplasmic reticulum] + 14 ATP [endoplasmic reticulum] + KLMA_10107 [endoplasmic reticulum] => 14 H+[endoplasmic reticulum] + 14 phosphate [endoplasmic reticulum] + 14 ADP [endoplasmic reticulum] + KLMA_10107_misf [endoplasmic reticulum]

158. KLMA 10107 cycle accumulation sec acc kar2p complex
   140 H2O[endoplasmic reticulum] + 140 ATP [endoplasmic reticulum] + KLMA_10107_misf2 [endoplasmic reticulum] => 140 H+[endoplasmic reticulum] + 140 phosphate [endoplasmic reticulum] + 140 ADP [endoplasmic reticulum] + KLMA_10107_misfolding_acc [endoplasmic reticulum]

159. KLMA_10107_COPII_TransM_ERGL1B_sec_Sec12p_Sar1p_Sec23p_Sec24p_Bet1p_Bos1p_complex Pre budding complex forming for soluble proteins
   H2O[endoplasmic reticulum] + GTP [endoplasmic reticulum] + KLMA_10107 [endoplasmic reticulum] => H+[endoplasmic reticulum] + GDP [endoplasmic reticulum] + phosphate [endoplasmic reticulum] + KLMA_10107_COP_coated [endoplasmic reticulum]

160. KLMA_10107_COPII_common_ERGLA_Sec12p_Sar1p_Sec23p_Sec24p_Erv29p COPII formation
   KLMA_10107_COP_coated [endoplasmic reticulum] => KLMA 10107 COP coated [cytoplasm]

161. KLMA_10107_COPII_common_ERGLA_Ypt1p_Uso1p_bug1p_Bet3p_Bet5p_Trs20p_Trs23p_Trs31p_Trs33p COPII fusion
   H2O [cytoplasm] + GTP [cytoplasm] + KLMA 10107 COP coated [cytoplasm] => H+ [cytoplasm] + phosphate [cytoplasm] + GDP [cytoplasm] + KLMA_10107[Golgi] [Golgi]

162. KLMA 10155 ERAD misfold sec Kar2p complex
   23 H2O[endoplasmic reticulum] + 23 ATP [endoplasmic reticulum] + KLMA_10155 [endoplasmic reticulum] => 23 H+[endoplasmic reticulum] + 23 phosphate [endoplasmic reticulum] + 23 ADP [endoplasmic reticulum] + KLMA_10155_misf [endoplasmic reticulum]

163. KLMA 10155 cycle accumulation sec acc kar2p complex
   230 H2O[endoplasmic reticulum] + 230 ATP [endoplasmic reticulum] + KLMA_10155_misf2 [endoplasmic reticulum] => 230 H+[endoplasmic reticulum] + 230 phosphate [endoplasmic reticulum] + 230 ADP [endoplasmic reticulum] + KLMA_10155_misfolding_acc [endoplasmic reticulum]

164. KLMA_10155_COPII_TransM_ERGL1B_sec_Sec12p_Sar1p_Sec23p_Sec24p_Bet1p_Bos1p_complex Pre budding complex forming for soluble proteins
   H2O[endoplasmic reticulum] + GTP [endoplasmic reticulum] + KLMA_10155 [endoplasmic reticulum] => H+[endoplasmic reticulum] + GDP [endoplasmic reticulum] + phosphate [endoplasmic reticulum] + KLMA_10155_COP_coated [endoplasmic reticulum]

165. KLMA_10155_COPII_common_ERGLA_Sec12p_Sar1p_Sec23p_Sec24p_Erv29p COPII formation
   KLMA_10155_COP_coated [endoplasmic reticulum] => KLMA 10155 COP coated [cytoplasm]

166. KLMA_10155_COPII_common_ERGLA_Ypt1p_Uso1p_bug1p_Bet3p_Bet5p_Trs20p_Trs23p_Trs31p_Trs33p COPII fusion
   H2O [cytoplasm] + GTP [cytoplasm] + KLMA 10155 COP coated [cytoplasm] => H+ [cytoplasm] + phosphate [cytoplasm] + GDP [cytoplasm] + KLMA_10155[Golgi] [Golgi]

167. KLMA 10159 ERAD misfold sec Kar2p complex
   9 H2O[endoplasmic reticulum] + 9 ATP [endoplasmic reticulum] + KLMA_10159 [endoplasmic reticulum] => 9 H+[endoplasmic reticulum] + 9 phosphate [endoplasmic reticulum] + 9 ADP [endoplasmic reticulum] + KLMA_10159_misf [endoplasmic reticulum]

168. KLMA 10159 cycle accumulation sec acc kar2p complex
   90 H2O[endoplasmic reticulum] + 90 ATP [endoplasmic reticulum] + KLMA_10159_misf2 [endoplasmic reticulum] => 90 H+[endoplasmic reticulum] + 90 phosphate [endoplasmic reticulum] + 90 ADP [endoplasmic reticulum] + KLMA_10159_misfolding_acc [endoplasmic reticulum]

169. KLMA_10159_COPII_TransM_ERGL1B_sec_Sec12p_Sar1p_Sec23p_Sec24p_Bet1p_Bos1p_complex Pre budding complex forming for soluble proteins
   H2O[endoplasmic reticulum] + GTP [endoplasmic reticulum] + KLMA_10159 [endoplasmic reticulum] => H+[endoplasmic reticulum] + GDP [endoplasmic reticulum] + phosphate [endoplasmic reticulum] + KLMA_10159_COP_coated [endoplasmic reticulum]

170. KLMA_10159_COPII_common_ERGLA_Sec12p_Sar1p_Sec23p_Sec24p_Erv29p COPII formation
   KLMA_10159_COP_coated [endoplasmic reticulum] => KLMA 10159 COP coated [cytoplasm]

171. KLMA_10159_COPII_common_ERGLA_Ypt1p_Uso1p_bug1p_Bet3p_Bet5p_Trs20p_Trs23p_Trs31p_Trs33p COPII fusion
   H2O [cytoplasm] + GTP [cytoplasm] + KLMA 10159 COP coated [cytoplasm] => H+ [cytoplasm] + phosphate [cytoplasm] + GDP [cytoplasm] + KLMA_10159[Golgi] [Golgi]

172. KLMA_10169_ERNG_FLI_NG_Cwh41p_complex ER Glycan trimming I
   H2O[endoplasmic reticulum] + KLMA_10169_G3M9 [endoplasmic reticulum] => D-glucose[endoplasmic reticulum] + KLMA_10169_G2M9 [endoplasmic reticulum]

173. KLMA_10169_ERNG_FLII_NG_Rot2p_complex ER Glycan trimming II
   H2O[endoplasmic reticulum] + KLMA_10169_G2M9 [endoplasmic reticulum] => D-glucose[endoplasmic reticulum] + KLMA_10169_G1M9 [endoplasmic reticulum]

174. KLMA_10169_ERNG_FLIII_NG_Rot2p_complex ER Glycan trimming III
   H2O[endoplasmic reticulum] + KLMA_10169_G1M9 [endoplasmic reticulum] => D-glucose[endoplasmic reticulum] + KLMA_10169_M9 [endoplasmic reticulum]

175. KLMA_10169_ERNG_FLIV_NG_Mns1p_complex ER demanosylation I
   H2O[endoplasmic reticulum] + KLMA_10169_M9 [endoplasmic reticulum] => D-mannose [endoplasmic reticulum] + KLMA_10169_M8 [endoplasmic reticulum]

176. KLMA_10169_M8_COPII_TransM_ERGL1B_sec_Sec12p_Sar1p_Sec23p_Sec24p_Bet1p_Bos1p_complex Pre budding complex forming for soluble proteins
   H2O[endoplasmic reticulum] + GTP [endoplasmic reticulum] + KLMA_10169_M8 [endoplasmic reticulum] => H+[endoplasmic reticulum] + GDP [endoplasmic reticulum] + phosphate [endoplasmic reticulum] + KLMA_10169_M8_COP_coated [endoplasmic reticulum]

177. KLMA_10169_M8_COPII_common_ERGLA_Sec12p_Sar1p_Sec23p_Sec24p_Erv29p COPII formation
   KLMA_10169_M8_COP_coated [endoplasmic reticulum] => KLMA 10169 M8 COP coated [cytoplasm]

178. KLMA_10169_M8_COPII_common_ERGLA_Ypt1p_Uso1p_bug1p_Bet3p_Bet5p_Trs20p_Trs23p_Trs31p_Trs33p COPII fusion
   H2O [cytoplasm] + GTP [cytoplasm] + KLMA 10169 M8 COP coated [cytoplasm] => H+ [cytoplasm] + phosphate [cytoplasm] + GDP [cytoplasm] + KLMA 10169 M8[Golgi] [Golgi]

179. KLMA 10169 M9 ERAD misfold sec Kar2p complex
   8 H2O[endoplasmic reticulum] + 8 ATP [endoplasmic reticulum] + KLMA_10169_M9 [endoplasmic reticulum] => 8 H+[endoplasmic reticulum] + 8 phosphate [endoplasmic reticulum] + 8 ADP [endoplasmic reticulum] + KLMA_10169_M9_misf [endoplasmic reticulum]

180. KLMA_10169_M9_ER demanosylation_s_ERAD3A_sec_Mns1p_complex
   H2O[endoplasmic reticulum] + KLMA_10169_M9_misf_G1 [endoplasmic reticulum] => D-mannose [endoplasmic reticulum] + KLMA_10169_M9_misf_G2 [endoplasmic reticulum]

181. KLMA_10169_M9_ERNG_FL_NG_Htm1p_Pdi1P complex ER demanosylation
   H2O[endoplasmic reticulum] + KLMA_10169_M9_misf_G2 [endoplasmic reticulum] => D-mannose [endoplasmic reticulum] + KLMA_10169_M9_misf_G3 [endoplasmic reticulum]

182. KLMA 10169 M9 cycle accumulation sec acc kar2p complex
   80 H2O[endoplasmic reticulum] + 80 ATP [endoplasmic reticulum] + KLMA_10169_M9_misf2 [endoplasmic reticulum] => 80 H+[endoplasmic reticulum] + 80 phosphate [endoplasmic reticulum] + 80 ADP [endoplasmic reticulum] + KLMA_10169_M9_misfolding_acc [endoplasmic reticulum]

183. KLMA 10196 ERAD misfold sec Kar2p complex
   9 H2O[endoplasmic reticulum] + 9 ATP [endoplasmic reticulum] + KLMA_10196 [endoplasmic reticulum] => 9 H+[endoplasmic reticulum] + 9 phosphate [endoplasmic reticulum] + 9 ADP [endoplasmic reticulum] + KLMA_10196_misf [endoplasmic reticulum]

184. KLMA 10196 cycle accumulation sec acc kar2p complex
   90 H2O[endoplasmic reticulum] + 90 ATP [endoplasmic reticulum] + KLMA_10196_misf2 [endoplasmic reticulum] => 90 H+[endoplasmic reticulum] + 90 phosphate [endoplasmic reticulum] + 90 ADP [endoplasmic reticulum] + KLMA_10196_misfolding_acc [endoplasmic reticulum]

185. KLMA_10196_COPII_TransM_ERGL1B_sec_Sec12p_Sar1p_Sec23p_Sec24p_Bet1p_Bos1p_complex Pre budding complex forming for soluble proteins
   H2O[endoplasmic reticulum] + GTP [endoplasmic reticulum] + KLMA_10196 [endoplasmic reticulum] => H+[endoplasmic reticulum] + GDP [endoplasmic reticulum] + phosphate [endoplasmic reticulum] + KLMA_10196_COP_coated [endoplasmic reticulum]

186. KLMA_10196_COPII_common_ERGLA_Sec12p_Sar1p_Sec23p_Sec24p_Erv29p COPII formation
   KLMA_10196_COP_coated [endoplasmic reticulum] => KLMA 10196 COP coated [cytoplasm]

187. KLMA_10196_COPII_common_ERGLA_Ypt1p_Uso1p_bug1p_Bet3p_Bet5p_Trs20p_Trs23p_Trs31p_Trs33p COPII fusion
   H2O [cytoplasm] + GTP [cytoplasm] + KLMA 10196 COP coated [cytoplasm] => H+ [cytoplasm] + phosphate [cytoplasm] + GDP [cytoplasm] + KLMA_10196[Golgi] [Golgi]

188. KLMA 10216 OG M1 ERAD misfold sec Kar2p complex
   14 H2O[endoplasmic reticulum] + 14 ATP [endoplasmic reticulum] + KLMA_10216_OG_M1 [endoplasmic reticulum] => 14 H+[endoplasmic reticulum] + 14 phosphate [endoplasmic reticulum] + 14 ADP [endoplasmic reticulum] + KLMA_10216_OG_M1_misf [endoplasmic reticulum]

189. KLMA_10260_GPI_GPI transfer using sugar and lipid dispatched from misfolded GPI protein_GPIR_complex
   6-O-2-O-alpha-D-mannosyl-(1-2)-{alpha-D-mannosyl-2-O-((2-aminoethyl)phosphoryl)-(1-2)-alpha-D-mannosyl-(1-6)-2-O-((2-aminoethyl)phosphoryl)-alpha-D-mannosyl-(1-4)-alpha-D-glucosaminyl}-O-inositol-P-ceramide C (C26) [endoplasmic reticulum] + KLMA_10260 [endoplasmic reticulum] => H2O[endoplasmic reticulum] + KLMA_10260_GPI_G6 [endoplasmic reticulum]

190. KLMA_10260_GPI_G6_ERNG_NG_OSTC_complex ER N-glycosylation
   14 Glucose(3)Mannose(9)GlucoseNAc(2)-PP-dolichol [endoplasmic reticulum] + KLMA_10260_GPI_G6 [endoplasmic reticulum] => 14 dolichyl phosphate[endoplasmic reticulum] + KLMA_10260_GPI_G6_G3M9 [endoplasmic reticulum]

191. KLMA_10260_GPI_G6_ERNG_FLI_NG_Cwh41p_complex ER Glycan trimming I
   14 H2O[endoplasmic reticulum] + KLMA_10260_GPI_G6_G3M9 [endoplasmic reticulum] => 14 D-glucose[endoplasmic reticulum] + KLMA_10260_GPI_G6_G2M9 [endoplasmic reticulum]

192. KLMA_10260_GPI_G6_ERNG_FLII_NG_Rot2p_complex ER Glycan trimming II
   14 H2O[endoplasmic reticulum] + KLMA_10260_GPI_G6_G2M9 [endoplasmic reticulum] => 14 D-glucose[endoplasmic reticulum] + KLMA_10260_GPI_G6_G1M9 [endoplasmic reticulum]

193. KLMA_10260_GPI_G6_ERNG_FLIII_NG_Rot2p_complex ER Glycan trimming III
   14 H2O[endoplasmic reticulum] + KLMA_10260_GPI_G6_G1M9 [endoplasmic reticulum] => 14 D-glucose[endoplasmic reticulum] + KLMA_10260_GPI_G6_M9 [endoplasmic reticulum]

194. KLMA_10260_GPI_G6_ERNG_FLIV_NG_Mns1p_complex ER demanosylation I
   14 H2O[endoplasmic reticulum] + KLMA_10260_GPI_G6_M9 [endoplasmic reticulum] => 14 D-mannose [endoplasmic reticulum] + KLMA_10260_GPI_G6_M8 [endoplasmic reticulum]

195. KLMA_10260_GPI_G6_M8_COPII_GPI_ERGL1C_sec_Sec12p_Sar1p_Sec23p_Sec24p_Emp24p_Erp1p_Erp2p_Erv25p_Bos1p_Bet1p_complex Pre budding complex forming for GPI-anchored proteins
   H2O[endoplasmic reticulum] + GTP [endoplasmic reticulum] + KLMA_10260_GPI_G6_M8 [endoplasmic reticulum] => H+[endoplasmic reticulum] + GDP [endoplasmic reticulum] + phosphate [endoplasmic reticulum] + KLMA_10260_GPI_G6_M8_GPI_G1_COP [endoplasmic reticulum]

196. KLMA_10260_GPI_G6_M8_COPII_GPI_ERGLB_Sec13p_Sec31p_Sec16p_Sed4p_Sec5p_Sec17p COPII formation
   KLMA_10260_GPI_G6_M8_GPI_G1_COP [endoplasmic reticulum] => KLMA 10260 GPI G6 M8 GPI G2 COP [cytoplasm]

197. KLMA_10260_GPI_G6_M8_COPII_GPI_ERGLB_Ypt1p_Uso1p_bug1p_Bet3p_Bet5p_Trs20p_Trs23p_Trs31p_Trs33p COPII fusion
   H2O [cytoplasm] + GTP [cytoplasm] + KLMA 10260 GPI G6 M8 GPI G2 COP [cytoplasm] => H+ [cytoplasm] + phosphate [cytoplasm] + GDP [cytoplasm] + KLMA 10260 GPI G6 M8[Golgi] [Golgi]

198. KLMA 10260 GPI G6 M9 ERAD misfold sec Kar2p complex
   16 H2O[endoplasmic reticulum] + 16 ATP [endoplasmic reticulum] + KLMA_10260_GPI_G6_M9 [endoplasmic reticulum] => 16 H+[endoplasmic reticulum] + 16 phosphate [endoplasmic reticulum] + 16 ADP [endoplasmic reticulum] + KLMA_10260_GPI_G6_M9_misf [endoplasmic reticulum]

199. Simple dolichyl phosphate diffusion
   dolichyl phosphate [cytoplasm] <=> dolichyl phosphate[endoplasmic reticulum]

200. Dolichol-P-Man dependent alpha(1-3) mannosyltransferase
   Mannose(5)GlucoseNAc(2)-PP-dolichol [endoplasmic reticulum] + dolichyl D-mannosyl phosphate [endoplasmic reticulum] <=> dolichyl phosphate[endoplasmic reticulum] + Mannose(6)GlucoseNAc(2)-PP-dolichol [endoplasmic reticulum]

201. alpha-1,2-mannosyltransferase
   dolichyl D-mannosyl phosphate [endoplasmic reticulum] + Mannose(6)GlucoseNAc(2)-PP-dolichol [endoplasmic reticulum] <=> dolichyl phosphate[endoplasmic reticulum] + Mannose(7)GlucoseNAc(2)-PP-dolichol [endoplasmic reticulum]

202. alpha-1,6-mannosyltransferase
   dolichyl D-mannosyl phosphate [endoplasmic reticulum] + Mannose(7)GlucoseNAc(2)-PP-dolichol [endoplasmic reticulum] <=> dolichyl phosphate[endoplasmic reticulum] + Mannose(8)GlucoseNAc(2)-PP-dolichol [endoplasmic reticulum]

203. alpha-1,2-mannosyltransferase
   dolichyl D-mannosyl phosphate [endoplasmic reticulum] + Mannose(8)GlucoseNAc(2)-PP-dolichol [endoplasmic reticulum] <=> dolichyl phosphate[endoplasmic reticulum] + Mannose(9)GlucoseNAc(2)-PP-dolichol [endoplasmic reticulum]

204. glucosyltransferase
   dolichyl beta-D-glucosyl phosphate[endoplasmic reticulum] + Mannose(9)GlucoseNAc(2)-PP-dolichol [endoplasmic reticulum] => dolichyl phosphate[endoplasmic reticulum] + GlucoseMannose(9)GlucoseNAc(2)-PP-dolichol [endoplasmic reticulum]

205. alpha-1,3-glucosyltransferase
   dolichyl beta-D-glucosyl phosphate[endoplasmic reticulum] + GlucoseMannose(9)GlucoseNAc(2)-PP-dolichol [endoplasmic reticulum] => dolichyl phosphate[endoplasmic reticulum] + Glucose(2)Mannose(9)GlucoseNAc(2)-PP-dolichol [endoplasmic reticulum]

206. alpha-1,2-glucosyltransferase
   dolichyl beta-D-glucosyl phosphate[endoplasmic reticulum] + Glucose(2)Mannose(9)GlucoseNAc(2)-PP-dolichol [endoplasmic reticulum] => dolichyl phosphate[endoplasmic reticulum] + Glucose(3)Mannose(9)GlucoseNAc(2)-PP-dolichol [endoplasmic reticulum]

207. KLMA_10009_ERNG_NG_OSTC_complex ER N-glycosylation
   Glucose(3)Mannose(9)GlucoseNAc(2)-PP-dolichol [endoplasmic reticulum] + KLMA_10009 [endoplasmic reticulum] => dolichyl phosphate[endoplasmic reticulum] + KLMA_10009_G3M9 [endoplasmic reticulum]

208. KLMA_10053_ERNG_NG_OSTC_complex ER N-glycosylation
   3 Glucose(3)Mannose(9)GlucoseNAc(2)-PP-dolichol [endoplasmic reticulum] + KLMA_10053 [endoplasmic reticulum] => 3 dolichyl phosphate[endoplasmic reticulum] + KLMA_10053_G3M9 [endoplasmic reticulum]

209. KLMA_10078_OG_M1_ERNG_NG_OSTC_complex ER N-glycosylation
   2 Glucose(3)Mannose(9)GlucoseNAc(2)-PP-dolichol [endoplasmic reticulum] + KLMA_10078_OG_M1 [endoplasmic reticulum] => 2 dolichyl phosphate[endoplasmic reticulum] + KLMA_10078_OG_M1_G3M9 [endoplasmic reticulum]

210. KLMA_10169_ERNG_NG_OSTC_complex ER N-glycosylation
   Glucose(3)Mannose(9)GlucoseNAc(2)-PP-dolichol [endoplasmic reticulum] + KLMA_10169 [endoplasmic reticulum] => dolichyl phosphate[endoplasmic reticulum] + KLMA_10169_G3M9 [endoplasmic reticulum]

211. KLMA_10231_OG_M1_ERNG_NG_OSTC_complex ER N-glycosylation
   4 Glucose(3)Mannose(9)GlucoseNAc(2)-PP-dolichol [endoplasmic reticulum] + KLMA_10231_OG_M1 [endoplasmic reticulum] => 4 dolichyl phosphate[endoplasmic reticulum] + KLMA_10231_OG_M1_G3M9 [endoplasmic reticulum]

212. KLMA_10231_OG_M1_ERNG_FLI_NG_Cwh41p_complex ER Glycan trimming I
   4 H2O[endoplasmic reticulum] + KLMA_10231_OG_M1_G3M9 [endoplasmic reticulum] => 4 D-glucose[endoplasmic reticulum] + KLMA_10231_OG_M1_G2M9 [endoplasmic reticulum]

213. KLMA_10231_OG_M1_ERNG_FLII_NG_Rot2p_complex ER Glycan trimming II
   4 H2O[endoplasmic reticulum] + KLMA_10231_OG_M1_G2M9 [endoplasmic reticulum] => 4 D-glucose[endoplasmic reticulum] + KLMA_10231_OG_M1_G1M9 [endoplasmic reticulum]

214. KLMA_10231_OG_M1_ERNG_FLIII_NG_Rot2p_complex ER Glycan trimming III
   4 H2O[endoplasmic reticulum] + KLMA_10231_OG_M1_G1M9 [endoplasmic reticulum] => 4 D-glucose[endoplasmic reticulum] + KLMA_10231_OG_M1_M9 [endoplasmic reticulum]

215. KLMA_10231_OG_M1_ERNG_FLIV_NG_Mns1p_complex ER demanosylation I
   4 H2O[endoplasmic reticulum] + KLMA_10231_OG_M1_M9 [endoplasmic reticulum] => 4 D-mannose [endoplasmic reticulum] + KLMA_10231_OG_M1_M8 [endoplasmic reticulum]

216. KLMA_10231_OG_M1_M8_s_COPII_normal_ERGL1A_sec_Sec12p_Sar1p_Sec23p_Sec24p_Erv29p_Bet1p_Bos1p_complex Pre budding complex forming for soluble proteins
   H2O[endoplasmic reticulum] + GTP [endoplasmic reticulum] + KLMA_10231_OG_M1_M8 [endoplasmic reticulum] => H+[endoplasmic reticulum] + GDP [endoplasmic reticulum] + phosphate [endoplasmic reticulum] + KLMA_10231_OG_M1_M8_COP_coated [endoplasmic reticulum]

217. KLMA_10231_OG_M1_M8_COPII_common_ERGLA_Sec12p_Sar1p_Sec23p_Sec24p_Erv29p COPII formation
   KLMA_10231_OG_M1_M8_COP_coated [endoplasmic reticulum] => KLMA 10231 OG M1 M8 COP coated [cytoplasm]

218. KLMA_10231_OG_M1_M8_COPII_common_ERGLA_Ypt1p_Uso1p_bug1p_Bet3p_Bet5p_Trs20p_Trs23p_Trs31p_Trs33p COPII fusion
   H2O [cytoplasm] + GTP [cytoplasm] + KLMA 10231 OG M1 M8 COP coated [cytoplasm] => H+ [cytoplasm] + phosphate [cytoplasm] + GDP [cytoplasm] + KLMA 10231 OG M1 M8[Golgi] [Golgi]

219. KLMA 10231 OG M1 M9 ERAD misfold sec Kar2p complex
   15 H2O[endoplasmic reticulum] + 15 ATP [endoplasmic reticulum] + KLMA_10231_OG_M1_M9 [endoplasmic reticulum] => 15 H+[endoplasmic reticulum] + 15 phosphate [endoplasmic reticulum] + 15 ADP [endoplasmic reticulum] + KLMA_10231_OG_M1_M9_misf [endoplasmic reticulum]

220. KLMA_10234_ERNG_NG_OSTC_complex ER N-glycosylation
   Glucose(3)Mannose(9)GlucoseNAc(2)-PP-dolichol [endoplasmic reticulum] + KLMA_10234 [endoplasmic reticulum] => dolichyl phosphate[endoplasmic reticulum] + KLMA_10234_G3M9 [endoplasmic reticulum]

221. KLMA_10234_ERNG_FLI_NG_Cwh41p_complex ER Glycan trimming I
   H2O[endoplasmic reticulum] + KLMA_10234_G3M9 [endoplasmic reticulum] => D-glucose[endoplasmic reticulum] + KLMA_10234_G2M9 [endoplasmic reticulum]

222. KLMA_10234_ERNG_FLII_NG_Rot2p_complex ER Glycan trimming II
   H2O[endoplasmic reticulum] + KLMA_10234_G2M9 [endoplasmic reticulum] => D-glucose[endoplasmic reticulum] + KLMA_10234_G1M9 [endoplasmic reticulum]

223. KLMA_10234_ERNG_FLIII_NG_Rot2p_complex ER Glycan trimming III
   H2O[endoplasmic reticulum] + KLMA_10234_G1M9 [endoplasmic reticulum] => D-glucose[endoplasmic reticulum] + KLMA_10234_M9 [endoplasmic reticulum]

224. KLMA_10234_ERNG_FLIV_NG_Mns1p_complex ER demanosylation I
   H2O[endoplasmic reticulum] + KLMA_10234_M9 [endoplasmic reticulum] => D-mannose [endoplasmic reticulum] + KLMA_10234_M8 [endoplasmic reticulum]

225. KLMA_10234_M8_s_COPII_normal_ERGL1A_sec_Sec12p_Sar1p_Sec23p_Sec24p_Erv29p_Bet1p_Bos1p_complex Pre budding complex forming for soluble proteins
   H2O[endoplasmic reticulum] + GTP [endoplasmic reticulum] + KLMA_10234_M8 [endoplasmic reticulum] => H+[endoplasmic reticulum] + GDP [endoplasmic reticulum] + phosphate [endoplasmic reticulum] + KLMA_10234_M8_COP_coated [endoplasmic reticulum]

226. KLMA_10234_M8_COPII_common_ERGLA_Sec12p_Sar1p_Sec23p_Sec24p_Erv29p COPII formation
   KLMA_10234_M8_COP_coated [endoplasmic reticulum] => KLMA 10234 M8 COP coated [cytoplasm]

227. KLMA_10234_M8_COPII_common_ERGLA_Ypt1p_Uso1p_bug1p_Bet3p_Bet5p_Trs20p_Trs23p_Trs31p_Trs33p COPII fusion
   H2O [cytoplasm] + GTP [cytoplasm] + KLMA 10234 M8 COP coated [cytoplasm] => H+ [cytoplasm] + phosphate [cytoplasm] + GDP [cytoplasm] + KLMA 10234 M8[Golgi] [Golgi]

228. KLMA 10234 M9 ERAD misfold sec Kar2p complex
   11 H2O[endoplasmic reticulum] + 11 ATP [endoplasmic reticulum] + KLMA_10234_M9 [endoplasmic reticulum] => 11 H+[endoplasmic reticulum] + 11 phosphate [endoplasmic reticulum] + 11 ADP [endoplasmic reticulum] + KLMA_10234_M9_misf [endoplasmic reticulum]

229. KLMA_10257_ERNG_NG_OSTC_complex ER N-glycosylation
   2 Glucose(3)Mannose(9)GlucoseNAc(2)-PP-dolichol [endoplasmic reticulum] + KLMA_10257 [endoplasmic reticulum] => 2 dolichyl phosphate[endoplasmic reticulum] + KLMA_10257_G3M9 [endoplasmic reticulum]

230. KLMA_10257_ERNG_FLI_NG_Cwh41p_complex ER Glycan trimming I
   2 H2O[endoplasmic reticulum] + KLMA_10257_G3M9 [endoplasmic reticulum] => 2 D-glucose[endoplasmic reticulum] + KLMA_10257_G2M9 [endoplasmic reticulum]

231. KLMA_10257_ERNG_FLII_NG_Rot2p_complex ER Glycan trimming II
   2 H2O[endoplasmic reticulum] + KLMA_10257_G2M9 [endoplasmic reticulum] => 2 D-glucose[endoplasmic reticulum] + KLMA_10257_G1M9 [endoplasmic reticulum]

232. KLMA_10257_ERNG_FLIII_NG_Rot2p_complex ER Glycan trimming III
   2 H2O[endoplasmic reticulum] + KLMA_10257_G1M9 [endoplasmic reticulum] => 2 D-glucose[endoplasmic reticulum] + KLMA_10257_M9 [endoplasmic reticulum]

233. KLMA_10257_ERNG_FLIV_NG_Mns1p_complex ER demanosylation I
   2 H2O[endoplasmic reticulum] + KLMA_10257_M9 [endoplasmic reticulum] => 2 D-mannose [endoplasmic reticulum] + KLMA_10257_M8 [endoplasmic reticulum]

234. KLMA_10257_M8_COPII_TransM_ERGL1B_sec_Sec12p_Sar1p_Sec23p_Sec24p_Bet1p_Bos1p_complex Pre budding complex forming for soluble proteins
   H2O[endoplasmic reticulum] + GTP [endoplasmic reticulum] + KLMA_10257_M8 [endoplasmic reticulum] => H+[endoplasmic reticulum] + GDP [endoplasmic reticulum] + phosphate [endoplasmic reticulum] + KLMA_10257_M8_COP_coated [endoplasmic reticulum]

235. KLMA_10257_M8_COPII_common_ERGLA_Sec12p_Sar1p_Sec23p_Sec24p_Erv29p COPII formation
   KLMA_10257_M8_COP_coated [endoplasmic reticulum] => KLMA 10257 M8 COP coated [cytoplasm]

236. KLMA_10257_M8_COPII_common_ERGLA_Ypt1p_Uso1p_bug1p_Bet3p_Bet5p_Trs20p_Trs23p_Trs31p_Trs33p COPII fusion
   H2O [cytoplasm] + GTP [cytoplasm] + KLMA 10257 M8 COP coated [cytoplasm] => H+ [cytoplasm] + phosphate [cytoplasm] + GDP [cytoplasm] + KLMA 10257 M8[Golgi] [Golgi]

237. KLMA 10257 M9 ERAD misfold sec Kar2p complex
   13 H2O[endoplasmic reticulum] + 13 ATP [endoplasmic reticulum] + KLMA_10257_M9 [endoplasmic reticulum] => 13 H+[endoplasmic reticulum] + 13 phosphate [endoplasmic reticulum] + 13 ADP [endoplasmic reticulum] + KLMA_10257_M9_misf [endoplasmic reticulum]

238. KLMA_10289_OG_M1_ERNG_NG_OSTC_complex ER N-glycosylation
   6 Glucose(3)Mannose(9)GlucoseNAc(2)-PP-dolichol [endoplasmic reticulum] + KLMA_10289_OG_M1 [endoplasmic reticulum] => 6 dolichyl phosphate[endoplasmic reticulum] + KLMA_10289_OG_M1_G3M9 [endoplasmic reticulum]

239. KLMA_10289_OG_M1_ERNG_FLI_NG_Cwh41p_complex ER Glycan trimming I
   6 H2O[endoplasmic reticulum] + KLMA_10289_OG_M1_G3M9 [endoplasmic reticulum] => 6 D-glucose[endoplasmic reticulum] + KLMA_10289_OG_M1_G2M9 [endoplasmic reticulum]

240. KLMA_10289_OG_M1_ERNG_FLII_NG_Rot2p_complex ER Glycan trimming II
   6 H2O[endoplasmic reticulum] + KLMA_10289_OG_M1_G2M9 [endoplasmic reticulum] => 6 D-glucose[endoplasmic reticulum] + KLMA_10289_OG_M1_G1M9 [endoplasmic reticulum]

241. KLMA_10289_OG_M1_ERNG_FLIII_NG_Rot2p_complex ER Glycan trimming III
   6 H2O[endoplasmic reticulum] + KLMA_10289_OG_M1_G1M9 [endoplasmic reticulum] => 6 D-glucose[endoplasmic reticulum] + KLMA_10289_OG_M1_M9 [endoplasmic reticulum]

242. KLMA_10289_OG_M1_ERNG_FLIV_NG_Mns1p_complex ER demanosylation I
   6 H2O[endoplasmic reticulum] + KLMA_10289_OG_M1_M9 [endoplasmic reticulum] => 6 D-mannose [endoplasmic reticulum] + KLMA_10289_OG_M1_M8 [endoplasmic reticulum]

243. KLMA_10289_OG_M1_M8_COPII_TransM_ERGL1B_sec_Sec12p_Sar1p_Sec23p_Sec24p_Bet1p_Bos1p_complex Pre budding complex forming for soluble proteins
   H2O[endoplasmic reticulum] + GTP [endoplasmic reticulum] + KLMA_10289_OG_M1_M8 [endoplasmic reticulum] => H+[endoplasmic reticulum] + GDP [endoplasmic reticulum] + phosphate [endoplasmic reticulum] + KLMA_10289_OG_M1_M8_COP_coated [endoplasmic reticulum]

244. KLMA_10289_OG_M1_M8_COPII_common_ERGLA_Sec12p_Sar1p_Sec23p_Sec24p_Erv29p COPII formation
   KLMA_10289_OG_M1_M8_COP_coated [endoplasmic reticulum] => KLMA 10289 OG M1 M8 COP coated [cytoplasm]

245. KLMA_10289_OG_M1_M8_COPII_common_ERGLA_Ypt1p_Uso1p_bug1p_Bet3p_Bet5p_Trs20p_Trs23p_Trs31p_Trs33p COPII fusion
   H2O [cytoplasm] + GTP [cytoplasm] + KLMA 10289 OG M1 M8 COP coated [cytoplasm] => H+ [cytoplasm] + phosphate [cytoplasm] + GDP [cytoplasm] + KLMA 10289 OG M1 M8[Golgi] [Golgi]

246. KLMA 10289 OG M1 M9 ERAD misfold sec Kar2p complex
   13 H2O[endoplasmic reticulum] + 13 ATP [endoplasmic reticulum] + KLMA_10289_OG_M1_M9 [endoplasmic reticulum] => 13 H+[endoplasmic reticulum] + 13 phosphate [endoplasmic reticulum] + 13 ADP [endoplasmic reticulum] + KLMA_10289_OG_M1_M9_misf [endoplasmic reticulum]

247. KLMA_10295_ERNG_NG_OSTC_complex ER N-glycosylation
   2 Glucose(3)Mannose(9)GlucoseNAc(2)-PP-dolichol [endoplasmic reticulum] + KLMA_10295 [endoplasmic reticulum] => 2 dolichyl phosphate[endoplasmic reticulum] + KLMA_10295_G3M9 [endoplasmic reticulum]

248. KLMA_10295_ERNG_FLI_NG_Cwh41p_complex ER Glycan trimming I
   2 H2O[endoplasmic reticulum] + KLMA_10295_G3M9 [endoplasmic reticulum] => 2 D-glucose[endoplasmic reticulum] + KLMA_10295_G2M9 [endoplasmic reticulum]

249. KLMA_10295_ERNG_FLII_NG_Rot2p_complex ER Glycan trimming II
   2 H2O[endoplasmic reticulum] + KLMA_10295_G2M9 [endoplasmic reticulum] => 2 D-glucose[endoplasmic reticulum] + KLMA_10295_G1M9 [endoplasmic reticulum]

250. KLMA_10295_ERNG_FLIII_NG_Rot2p_complex ER Glycan trimming III
   2 H2O[endoplasmic reticulum] + KLMA_10295_G1M9 [endoplasmic reticulum] => 2 D-glucose[endoplasmic reticulum] + KLMA_10295_M9 [endoplasmic reticulum]

251. KLMA_10295_ERNG_FLIV_NG_Mns1p_complex ER demanosylation I
   2 H2O[endoplasmic reticulum] + KLMA_10295_M9 [endoplasmic reticulum] => 2 D-mannose [endoplasmic reticulum] + KLMA_10295_M8 [endoplasmic reticulum]

252. KLMA_10295_M8_COPII_TransM_ERGL1B_sec_Sec12p_Sar1p_Sec23p_Sec24p_Bet1p_Bos1p_complex Pre budding complex forming for soluble proteins
   H2O[endoplasmic reticulum] + GTP [endoplasmic reticulum] + KLMA_10295_M8 [endoplasmic reticulum] => H+[endoplasmic reticulum] + GDP [endoplasmic reticulum] + phosphate [endoplasmic reticulum] + KLMA_10295_M8_COP_coated [endoplasmic reticulum]

253. KLMA_10295_M8_COPII_common_ERGLA_Sec12p_Sar1p_Sec23p_Sec24p_Erv29p COPII formation
   KLMA_10295_M8_COP_coated [endoplasmic reticulum] => KLMA 10295 M8 COP coated [cytoplasm]

254. KLMA_10295_M8_COPII_common_ERGLA_Ypt1p_Uso1p_bug1p_Bet3p_Bet5p_Trs20p_Trs23p_Trs31p_Trs33p COPII fusion
   H2O [cytoplasm] + GTP [cytoplasm] + KLMA 10295 M8 COP coated [cytoplasm] => H+ [cytoplasm] + phosphate [cytoplasm] + GDP [cytoplasm] + KLMA 10295 M8[Golgi] [Golgi]

255. KLMA 10295 M9 ERAD misfold sec Kar2p complex
   12 H2O[endoplasmic reticulum] + 12 ATP [endoplasmic reticulum] + KLMA_10295_M9 [endoplasmic reticulum] => 12 H+[endoplasmic reticulum] + 12 phosphate [endoplasmic reticulum] + 12 ADP [endoplasmic reticulum] + KLMA_10295_M9_misf [endoplasmic reticulum]

256. KLMA_10298_OG_M1_ERNG_NG_OSTC_complex ER N-glycosylation
   Glucose(3)Mannose(9)GlucoseNAc(2)-PP-dolichol [endoplasmic reticulum] + KLMA_10298_OG_M1 [endoplasmic reticulum] => dolichyl phosphate[endoplasmic reticulum] + KLMA_10298_OG_M1_G3M9 [endoplasmic reticulum]

257. KLMA_10298_OG_M1_ERNG_FLI_NG_Cwh41p_complex ER Glycan trimming I
   H2O[endoplasmic reticulum] + KLMA_10298_OG_M1_G3M9 [endoplasmic reticulum] => D-glucose[endoplasmic reticulum] + KLMA_10298_OG_M1_G2M9 [endoplasmic reticulum]

258. KLMA_10298_OG_M1_ERNG_FLII_NG_Rot2p_complex ER Glycan trimming II
   H2O[endoplasmic reticulum] + KLMA_10298_OG_M1_G2M9 [endoplasmic reticulum] => D-glucose[endoplasmic reticulum] + KLMA_10298_OG_M1_G1M9 [endoplasmic reticulum]

259. KLMA_10298_OG_M1_ERNG_FLIII_NG_Rot2p_complex ER Glycan trimming III
   H2O[endoplasmic reticulum] + KLMA_10298_OG_M1_G1M9 [endoplasmic reticulum] => D-glucose[endoplasmic reticulum] + KLMA_10298_OG_M1_M9 [endoplasmic reticulum]

260. KLMA_10298_OG_M1_ERNG_FLIV_NG_Mns1p_complex ER demanosylation I
   H2O[endoplasmic reticulum] + KLMA_10298_OG_M1_M9 [endoplasmic reticulum] => D-mannose [endoplasmic reticulum] + KLMA_10298_OG_M1_M8 [endoplasmic reticulum]

261. KLMA_10298_OG_M1_M8_COPII_TransM_ERGL1B_sec_Sec12p_Sar1p_Sec23p_Sec24p_Bet1p_Bos1p_complex Pre budding complex forming for soluble proteins
   H2O[endoplasmic reticulum] + GTP [endoplasmic reticulum] + KLMA_10298_OG_M1_M8 [endoplasmic reticulum] => H+[endoplasmic reticulum] + GDP [endoplasmic reticulum] + phosphate [endoplasmic reticulum] + KLMA_10298_OG_M1_M8_COP_coated [endoplasmic reticulum]

262. KLMA_10298_OG_M1_M8_COPII_common_ERGLA_Sec12p_Sar1p_Sec23p_Sec24p_Erv29p COPII formation
   KLMA_10298_OG_M1_M8_COP_coated [endoplasmic reticulum] => KLMA 10298 OG M1 M8 COP coated [cytoplasm]

263. KLMA_10298_OG_M1_M8_COPII_common_ERGLA_Ypt1p_Uso1p_bug1p_Bet3p_Bet5p_Trs20p_Trs23p_Trs31p_Trs33p COPII fusion
   H2O [cytoplasm] + GTP [cytoplasm] + KLMA 10298 OG M1 M8 COP coated [cytoplasm] => H+ [cytoplasm] + phosphate [cytoplasm] + GDP [cytoplasm] + KLMA 10298 OG M1 M8[Golgi] [Golgi]

264. KLMA 10298 OG M1 M9 ERAD misfold sec Kar2p complex
   13 H2O[endoplasmic reticulum] + 13 ATP [endoplasmic reticulum] + KLMA_10298_OG_M1_M9 [endoplasmic reticulum] => 13 H+[endoplasmic reticulum] + 13 phosphate [endoplasmic reticulum] + 13 ADP [endoplasmic reticulum] + KLMA_10298_OG_M1_M9_misf [endoplasmic reticulum]

265. KLMA_10311_OG_M1_ERNG_NG_OSTC_complex ER N-glycosylation
   Glucose(3)Mannose(9)GlucoseNAc(2)-PP-dolichol [endoplasmic reticulum] + KLMA_10311_OG_M1 [endoplasmic reticulum] => dolichyl phosphate[endoplasmic reticulum] + KLMA_10311_OG_M1_G3M9 [endoplasmic reticulum]

266. KLMA_10311_OG_M1_ERNG_FLI_NG_Cwh41p_complex ER Glycan trimming I
   H2O[endoplasmic reticulum] + KLMA_10311_OG_M1_G3M9 [endoplasmic reticulum] => D-glucose[endoplasmic reticulum] + KLMA_10311_OG_M1_G2M9 [endoplasmic reticulum]

267. KLMA_10311_OG_M1_ERNG_FLII_NG_Rot2p_complex ER Glycan trimming II
   H2O[endoplasmic reticulum] + KLMA_10311_OG_M1_G2M9 [endoplasmic reticulum] => D-glucose[endoplasmic reticulum] + KLMA_10311_OG_M1_G1M9 [endoplasmic reticulum]

268. KLMA_10311_OG_M1_ERNG_FLIII_NG_Rot2p_complex ER Glycan trimming III
   H2O[endoplasmic reticulum] + KLMA_10311_OG_M1_G1M9 [endoplasmic reticulum] => D-glucose[endoplasmic reticulum] + KLMA_10311_OG_M1_M9 [endoplasmic reticulum]

269. KLMA_10311_OG_M1_ERNG_FLIV_NG_Mns1p_complex ER demanosylation I
   H2O[endoplasmic reticulum] + KLMA_10311_OG_M1_M9 [endoplasmic reticulum] => D-mannose [endoplasmic reticulum] + KLMA_10311_OG_M1_M8 [endoplasmic reticulum]

270. KLMA_10311_OG_M1_M8_COPII_TransM_ERGL1B_sec_Sec12p_Sar1p_Sec23p_Sec24p_Bet1p_Bos1p_complex Pre budding complex forming for soluble proteins
   H2O[endoplasmic reticulum] + GTP [endoplasmic reticulum] + KLMA_10311_OG_M1_M8 [endoplasmic reticulum] => H+[endoplasmic reticulum] + GDP [endoplasmic reticulum] + phosphate [endoplasmic reticulum] + KLMA_10311_OG_M1_M8_COP_coated [endoplasmic reticulum]

271. KLMA_10311_OG_M1_M8_COPII_common_ERGLA_Sec12p_Sar1p_Sec23p_Sec24p_Erv29p COPII formation
   KLMA_10311_OG_M1_M8_COP_coated [endoplasmic reticulum] => KLMA 10311 OG M1 M8 COP coated [cytoplasm]

272. KLMA_10311_OG_M1_M8_COPII_common_ERGLA_Ypt1p_Uso1p_bug1p_Bet3p_Bet5p_Trs20p_Trs23p_Trs31p_Trs33p COPII fusion
   H2O [cytoplasm] + GTP [cytoplasm] + KLMA 10311 OG M1 M8 COP coated [cytoplasm] => H+ [cytoplasm] + phosphate [cytoplasm] + GDP [cytoplasm] + KLMA 10311 OG M1 M8[Golgi] [Golgi]

273. KLMA 10311 OG M1 M9 ERAD misfold sec Kar2p complex
   13 H2O[endoplasmic reticulum] + 13 ATP [endoplasmic reticulum] + KLMA_10311_OG_M1_M9 [endoplasmic reticulum] => 13 H+[endoplasmic reticulum] + 13 phosphate [endoplasmic reticulum] + 13 ADP [endoplasmic reticulum] + KLMA_10311_OG_M1_M9_misf [endoplasmic reticulum]

274. KLMA_10350_ERNG_NG_OSTC_complex ER N-glycosylation
   3 Glucose(3)Mannose(9)GlucoseNAc(2)-PP-dolichol [endoplasmic reticulum] + KLMA_10350 [endoplasmic reticulum] => 3 dolichyl phosphate[endoplasmic reticulum] + KLMA_10350_G3M9 [endoplasmic reticulum]

275. KLMA_10350_ERNG_FLI_NG_Cwh41p_complex ER Glycan trimming I
   3 H2O[endoplasmic reticulum] + KLMA_10350_G3M9 [endoplasmic reticulum] => 3 D-glucose[endoplasmic reticulum] + KLMA_10350_G2M9 [endoplasmic reticulum]

276. KLMA_10350_ERNG_FLII_NG_Rot2p_complex ER Glycan trimming II
   3 H2O[endoplasmic reticulum] + KLMA_10350_G2M9 [endoplasmic reticulum] => 3 D-glucose[endoplasmic reticulum] + KLMA_10350_G1M9 [endoplasmic reticulum]

277. KLMA_10350_ERNG_FLIII_NG_Rot2p_complex ER Glycan trimming III
   3 H2O[endoplasmic reticulum] + KLMA_10350_G1M9 [endoplasmic reticulum] => 3 D-glucose[endoplasmic reticulum] + KLMA_10350_M9 [endoplasmic reticulum]

278. KLMA_10350_ERNG_FLIV_NG_Mns1p_complex ER demanosylation I
   3 H2O[endoplasmic reticulum] + KLMA_10350_M9 [endoplasmic reticulum] => 3 D-mannose [endoplasmic reticulum] + KLMA_10350_M8 [endoplasmic reticulum]

279. KLMA_10350_M8_s_COPII_normal_ERGL1A_sec_Sec12p_Sar1p_Sec23p_Sec24p_Erv29p_Bet1p_Bos1p_complex Pre budding complex forming for soluble proteins
   H2O[endoplasmic reticulum] + GTP [endoplasmic reticulum] + KLMA_10350_M8 [endoplasmic reticulum] => H+[endoplasmic reticulum] + GDP [endoplasmic reticulum] + phosphate [endoplasmic reticulum] + KLMA_10350_M8_COP_coated [endoplasmic reticulum]

280. KLMA_10350_M8_COPII_common_ERGLA_Sec12p_Sar1p_Sec23p_Sec24p_Erv29p COPII formation
   KLMA_10350_M8_COP_coated [endoplasmic reticulum] => KLMA 10350 M8 COP coated [cytoplasm]

281. KLMA_10350_M8_COPII_common_ERGLA_Ypt1p_Uso1p_bug1p_Bet3p_Bet5p_Trs20p_Trs23p_Trs31p_Trs33p COPII fusion
   H2O [cytoplasm] + GTP [cytoplasm] + KLMA 10350 M8 COP coated [cytoplasm] => H+ [cytoplasm] + phosphate [cytoplasm] + GDP [cytoplasm] + KLMA 10350 M8[Golgi] [Golgi]

282. KLMA 10350 M9 ERAD misfold sec Kar2p complex
   11 H2O[endoplasmic reticulum] + 11 ATP [endoplasmic reticulum] + KLMA_10350_M9 [endoplasmic reticulum] => 11 H+[endoplasmic reticulum] + 11 phosphate [endoplasmic reticulum] + 11 ADP [endoplasmic reticulum] + KLMA_10350_M9_misf [endoplasmic reticulum]

283. KLMA_10370_OG_M1_ERNG_NG_OSTC_complex ER N-glycosylation
   2 Glucose(3)Mannose(9)GlucoseNAc(2)-PP-dolichol [endoplasmic reticulum] + KLMA_10370_OG_M1 [endoplasmic reticulum] => 2 dolichyl phosphate[endoplasmic reticulum] + KLMA_10370_OG_M1_G3M9 [endoplasmic reticulum]

284. KLMA_10370_OG_M1_ERNG_FLI_NG_Cwh41p_complex ER Glycan trimming I
   2 H2O[endoplasmic reticulum] + KLMA_10370_OG_M1_G3M9 [endoplasmic reticulum] => 2 D-glucose[endoplasmic reticulum] + KLMA_10370_OG_M1_G2M9 [endoplasmic reticulum]

285. KLMA_10370_OG_M1_ERNG_FLII_NG_Rot2p_complex ER Glycan trimming II
   2 H2O[endoplasmic reticulum] + KLMA_10370_OG_M1_G2M9 [endoplasmic reticulum] => 2 D-glucose[endoplasmic reticulum] + KLMA_10370_OG_M1_G1M9 [endoplasmic reticulum]

286. KLMA_10370_OG_M1_ERNG_FLIII_NG_Rot2p_complex ER Glycan trimming III
   2 H2O[endoplasmic reticulum] + KLMA_10370_OG_M1_G1M9 [endoplasmic reticulum] => 2 D-glucose[endoplasmic reticulum] + KLMA_10370_OG_M1_M9 [endoplasmic reticulum]

287. KLMA_10370_OG_M1_ERNG_FLIV_NG_Mns1p_complex ER demanosylation I
   2 H2O[endoplasmic reticulum] + KLMA_10370_OG_M1_M9 [endoplasmic reticulum] => 2 D-mannose [endoplasmic reticulum] + KLMA_10370_OG_M1_M8 [endoplasmic reticulum]

288. KLMA_10370_OG_M1_M8_COPII_TransM_ERGL1B_sec_Sec12p_Sar1p_Sec23p_Sec24p_Bet1p_Bos1p_complex Pre budding complex forming for soluble proteins
   H2O[endoplasmic reticulum] + GTP [endoplasmic reticulum] + KLMA_10370_OG_M1_M8 [endoplasmic reticulum] => H+[endoplasmic reticulum] + GDP [endoplasmic reticulum] + phosphate [endoplasmic reticulum] + KLMA_10370_OG_M1_M8_COP_coated [endoplasmic reticulum]

289. KLMA_10370_OG_M1_M8_COPII_common_ERGLA_Sec12p_Sar1p_Sec23p_Sec24p_Erv29p COPII formation
   KLMA_10370_OG_M1_M8_COP_coated [endoplasmic reticulum] => KLMA 10370 OG M1 M8 COP coated [cytoplasm]

Subsystem: Transport